# Cardiolipin Biosynthesis CL(i-16:0/a-17:0/18:2(9Z,11Z)/20:0) (PW436010)

Organism: Mus musculus
Category: Metabolic
Propagated by homology from PW374983

## Reactions among these elements
1. Dihydroxyacetone phosphate + NADH => Glycerol 3-phosphate + NAD; catalysed by Glycerol-3-phosphate dehydrogenase [NAD(+)], cytoplasmic (Gpd1)

## Proteins
Glycerol-3-phosphate dehydrogenase [NAD(+)], cytoplasmic (Gpd1, P13707); Glycerol-3-phosphate dehydrogenase [NAD(+)], cytoplasmic (Gpd1, Q5DTS5); 1-Acyl-sn-glycerol-3-phosphate acyltransferase epsilon (Agpat5, Q9D1E8); 1-acyl-sn-glycerol-3-phosphate acyltransferase epsilon (Agpat5, Q8CGN6); Phosphatidate cytidylyltransferase 2 (Cds2, Q99L43); Phosphatidate cytidylyltransferase 2 (Cds2, Q6NSU1); CDP-diacylglycerol--glycerol-3-phosphate 3-phosphatidyltransferase, mitochondrial (Pgs1, Q8BHF7); CDP-diacylglycerol--glycerol-3-phosphate 3-phosphatidyltransferase, mitochondrial (Pgs1, Q8R4R7); Phosphatidylglycerophosphatase and protein-tyrosine phosphatase 1 (Ptpmt1, Q66GT5); Phosphatidylglycerophosphatase and protein-tyrosine phosphatase 1 (Ptpmt1, Q9D622); Glycerol-3-phosphate acyltransferase; Cardiolipin synthase

## Genes in the diagram
Gpam, Crls1

## Metabolites
Anteisoheptadecanoyl-CoA; CDP-DG(i-16:0/a-17:0); Coenzyme A; Cytidine monophosphate; Cytidine triphosphate; Dihydroxyacetone phosphate; Glycerol 3-phosphate; Hydrogen Ion; Isohexadecanoyl-CoA; NAD; NADH; PG(16:0/16:0); Phosphate; Pyrophosphate; Water

## Summary
Cardiolipin (CL) is an important component of the inner mitochondrial membrane where it constitutes about 20% of the total lipid composition. It is essential for the optimal function of numerous enzymes that are involved in mitochondrial energy metabolism (Wikipedia). Cardiolipin biosynthesis occurs mainly in the mitochondria, but there also exists an alternative synthesis route for CDP-diacylglycerol that takes place in the endoplasmic reticulum. This second route may supplement this pathway. All membrane-localized enzymes are coloured dark green in the image. First, dihydroxyacetone phosphate (or glycerone phosphate) from glycolysis is used by the cytosolic enzyme glycerol-3-phosphate dehydrogenase [NAD(+)] to synthesize sn-glycerol 3-phosphate. Second, the mitochondrial outer membrane enzyme glycerol-3-phosphate acyltransferase esterifies an acyl-group to the sn-1 position of sn-glycerol 3-phosphate to form 1-acyl-sn-glycerol 3-phosphate (lysophosphatidic acid or LPA). Third, the enzyme 1-acyl-sn-glycerol-3-phosphate acyltransferase converts LPA into phosphatidic acid (PA or 1,2-diacyl-sn-glycerol 3-phosphate) by esterifying an acyl-group to the sn-2 position of the glycerol backbone. PA is then transferred to the inner mitochondrial membrane to continue cardiolipin synthesis. Fourth, magnesium-dependent phosphatidate cytidylyltransferase catalyzes the conversion of PA into CDP-diacylglycerol. Fifth, CDP-diacylglycerol--glycerol-3-phosphate 3-phosphatidyltransferase synthesizes phosphatidylglycerophosphate (PGP). Sixth, phosphatidylglycerophosphatase and protein-tyrosine phosphatase dephosphorylates PGP to form phosphatidylglycerol (PG). Last, cardiolipin synthase catalyzes the synthesis of cardiolipin by transferring a phosphatidyl group from a second CDP-diacylglycerol to PG. It requires a divalent metal cation cofactor.